One subsystem of Generated by homology with MetaCyc database (JunGeng/Microbiota-D3), a genome-scale metabolic model of Hoylesella buccalis ATCC 35310: 5 reactions and 5 genes.

1. carbonic anhydrase;carbonate dehydratase;beta-carbonic anhydrase, EC 4.2.1.1
   hydrogencarbonate + H+ ⇌ CO2 + H2O  (system)
   Genes: WP_040563343.1
   Evidence: PMID 2433278

2. alanine aminotransferase;alanine:2-oxoglutarate aminotransferase;alanine transaminase;glutamatemdashpyruvate aminotransferase;L-alanine:2-oxoglutarate aminotransferase, EC 2.6.1.2
   2-oxoglutarate + L-alanine ⇌ L-glutamate + pyruvate  (system)
   Genes: WP_004348798.1

3. aspartate aminotransferase;aspartate transaminase, EC 2.6.1.1
   2-oxoglutarate + L-aspartate ⇌ L-glutamate + oxaloacetate  (system)
   Genes: WP_004351052.1

4. phosphoenolpyruvate carboxykinase (ATP), EC 4.1.1.49
   ATP + oxaloacetate → ADP + CO2 + phosphoenolpyruvate  (system)
   Genes: WP_004347857.1

5. malate dehydrogenase (oxaloacetate-decarboxylating) (NADP+), EC 1.1.1.40
   (S)-malate + NADP+ → CO2 + NADPH + pyruvate  (system)
   Genes: WP_004349540.1

Genes: WP_040563343.1, WP_004348798.1, WP_004351052.1, WP_004347857.1, WP_004349540.1

Subsystem: C4 photosynthetic carbon assimilation cycle, PEPCK type